filtered-Reactions.tbl (DriesClose/Validation-PaRMMoSaHN): TCA cycle IV (2-oxoglutarate decarboxylase)
Organism: an organism or community that the file does not name
8 reactions and 2 genes.

1. acetyl-CoA:oxaloacetate C-acetyltransferase (thioester-hydrolysing), EC 2.3.3.3, 2.3.3.16, 2.3.3.1, 4.1.3.7
   H2O + Acetyl-CoA + Oxaloacetate → H+ + CoA + Citrate  (cytosol)
   Genes: BPNJPA_09110

2. citrate hydroxymutase, EC 4.2.1.3, 4.2.1.4
   Citrate ⇌ Isocitrate  (cytosol)
   Genes: BPNJPA_03405

3. isocitrate hydro-lyase (cis-aconitate-forming), EC 4.2.1.3, 4.2.1.4
   Isocitrate ⇌ H2O + cis-Aconitate  (cytosol)
   Genes: BPNJPA_03405

4. citrate hydro-lyase (cis-aconitate-forming), EC 4.2.1.3, 4.2.1.4
   Citrate ⇌ H2O + cis-Aconitate  (cytosol)
   Genes: BPNJPA_03405

5. isocitrate hydro-lyase (cis-aconitate-forming), EC 4.2.1.3, 4.2.1.4
   D-threo-Isocitric acid ⇌ H2O + cis-Aconitate  (cytosol)
   Genes: BPNJPA_03405

6. isocitrate hydro-lyase (cis-aconitate-forming), EC 4.2.1.3, 4.2.1.4
   D-erythro-Isocitric acid ⇌ H2O + cis-Aconitate  (cytosol)
   Genes: BPNJPA_03405

7. citrate hydroxymutase, EC 4.2.1.3, 4.2.1.4
   Citrate ⇌ D-threo-Isocitric acid  (cytosol)
   Genes: BPNJPA_03405

8. citrate hydroxymutase, EC 4.2.1.3, 4.2.1.4
   Citrate ⇌ D-erythro-Isocitric acid  (cytosol)
   Genes: BPNJPA_03405